Pyrimidine metabolism in Escherichia coli O104:H4 (strain 2009EL-2050)
Subsystem of Path2Models BMID000000142551, a genome-scale metabolic model of Escherichia coli O104:H4 (strain 2009EL-2050). It holds 85 reactions and 67 genes.
The model assigns no subsystems; reactions are grouped by the KEGG pathway of their KEGG reaction, so a group may be only a fragment of its pathway. Arrows are two-way because the pipeline did not curate directions.

1. ATP:UMP phosphotransferase (MNXR56029_i), EC 2.7.4.14, 2.7.4.22, 2.7.4.25, 2.7.4.4
   UDP + ADP <=> ATP + UMP(2-)  (intracellular)
   Genes: O3M_20615 or O3M_16775

2. UMP:diphosphate phospho-alpha-D-ribosyltransferase (MNXR56037_i), EC 2.4.2.9
   uracil + 5-phosphoribosyl diphosphate <=> diphosphate(3-) + UMP(2-)  (intracellular)
   Genes: O3M_06975

3. Orotidine-5'-phosphate:diphosphate phospho-alpha-D-ribosyl-transferase (MNXR55810_i), EC 2.4.2.10
   orotate + 5-phosphoribosyl diphosphate <=> diphosphate(3-) + orotidine 5'-phosphate(3-)  (intracellular)
   Genes: O3M_00660

4. orotidine-5'-phosphate carboxy-lyase (UMP-forming) (MNXR3967_i), EC 4.1.1.23
   H(+) + orotidine 5'-phosphate(3-) <=> CO(2) + UMP(2-)  (intracellular)
   Genes: O3M_13910

5. ATP:uridine 5'-phosphotransferase (MNXR5306_i), EC 2.7.1.48
   H(+) + ADP + UMP(2-) <=> uridine + ATP  (intracellular)
   Genes: O3M_09060

6. UTP:uridine 5'-phosphotransferase (MNXR59210_i), EC 2.7.1.48
   2 H(+) + UDP + UMP(2-) <=> UTP (3-) + uridine  (intracellular)
   Genes: O3M_09060

7. GTP:uridine 5'-phosphotransferase (MNXR56043_i), EC 2.7.1.48
   H(+) + uridine + GTP <=> H(+) + GDP(2-) + UMP(2-)  (intracellular)
   Genes: O3M_09060

8. GTP:cytidine 5'-phosphotransferase (MNXR55181_i), EC 2.7.1.-, 2.7.1.48
   H(+) + cytidine + GTP <=> H(+) + GDP(2-) + CMP  (intracellular)
   Genes: O3M_09060

9. ITP:uridine 5'-phosphotransferase (MNXR56044_i), EC 2.7.1.48
   2 H(+) + UMP(2-) + IDP <=> uridine + ITP(3-)  (intracellular)
   Genes: O3M_09060

10. ITP:cytidine 5'-phosphotransferase (MNXR59209_i), EC 2.7.1.48
   2 H(+) + CMP + IDP <=> cytidine + ITP(3-)  (intracellular)
   Genes: O3M_09060

11. ATP:cytidine 5'-phosphotransferase (MNXR1376_i), EC 2.7.1.-, 2.7.1.48, 2.7.1.76
   H(+) + CMP + ADP <=> ATP + cytidine  (intracellular)
   Genes: O3M_09060

12. UTP:cytidine 5'-phosphotransferase (MNXR59163_i), EC 2.7.1.48
   2 H(+) + UDP + CMP <=> UTP (3-) + cytidine  (intracellular)
   Genes: O3M_09060

13. dATP:cytidine 5'-phosphotransferase (MNXR59265_i), EC 2.7.1.48
   H(+) + CMP + dADP <=> dATP + cytidine  (intracellular)
   Genes: O3M_09060

14. dGTP:cytidine 5'-phosphotransferase (MNXR59318_i), EC 2.7.1.48
   2 H(+) + CMP + dGDP <=> cytidine + dGTP(3-)  (intracellular)
   Genes: O3M_09060

15. dTTP:cytidine 5'-phosphotransferase (MNXR59319_i), EC 2.7.1.48
   2 H(+) + dTDP + CMP <=> cytidine + dTTP(3-)  (intracellular)
   Genes: O3M_09060

16. dCTP:cytidine 5'-phosphotransferase (MNXR59359_i), EC 2.7.1.48
   2 H(+) + CMP + dCDP <=> cytidine + dCTP(3-)  (intracellular)
   Genes: O3M_09060

17. dUTP:cytidine 5'-phosphotransferase (MNXR59360_i), EC 2.7.1.48
   2 H(+) + CMP + dUDP <=> cytidine + dUTP(3-)  (intracellular)
   Genes: O3M_09060

18. Cytidine-5'-monophosphate phosphohydrolase (MNXR3877_i), EC 3.1.3.1, 3.1.3.2, 3.1.3.5
   H2O + CMP <=> cytidine + phosphate  (intracellular)
   Genes: O3M_05855 or O3M_07995 or O3M_19065 or O3M_21580

19. Cytidine aminohydrolase (MNXR1374_i), EC 3.5.4.5
   H(+) + H2O + cytidine <=> NH4(+) + uridine  (intracellular)
   Genes: O3M_08680

20. CTP aminohydrolase (MNXR1476_i), EC 3.5.4.13
   H(+) + H2O + CTP(3-) <=> UTP (3-) + NH4(+)  (intracellular)
   Genes: O3M_09065

21. UTP:ammonia ligase (ADP-forming) (MNXR1317_i), EC 6.3.4.2
   2 H(+) + CTP(3-) + ADP + phosphate <=> UTP (3-) + NH4(+) + ATP  (intracellular)
   Genes: O3M_05655

22. Cytosine aminohydrolase (MNXR1306_i), EC 3.5.4.1
   H(+) + H2O + cytosine <=> NH4(+) + uracil  (intracellular)
   Genes: O3M_19775

23. dCTP aminohydrolase (MNXR1475_i), EC 3.5.4.13, 3.5.4.14
   H(+) + H2O + dCTP(3-) <=> NH4(+) + dUTP(3-)  (intracellular)
   Genes: O3M_09065

24. dUTP:uridine 5'-phosphotransferase (MNXR59355_i), EC 2.7.1.48
   2 H(+) + dUDP + UMP(2-) <=> uridine + dUTP(3-)  (intracellular)
   Genes: O3M_09060

25. 2'-Deoxyuridine 5'-triphosphate:oxydized-thioredoxin 2'-oxidoreductase (MNXR4651_i), EC 1.17.4.2
   thioredoxin disulfide + H2O + dUTP(3-) <=> UTP (3-) + thioredoxin  (intracellular)
   Genes: O3M_22355

26. 2'-Deoxyuridine 5'-diphosphate:oxidized-thioredoxin 2'-oxidoreductase (MNXR55892_i), EC 1.17.4.1
   thioredoxin + UDP <=> thioredoxin disulfide + H2O + dUDP  (intracellular)
   Genes: O3M_06215 or O3M_06220 or O3M_08255 or O3M_08260 or O3M_25844 or O3M_25849

27. ATP:dUDP phosphotransferase (MNXR55763_i), EC 2.7.4.6
   H(+) + ATP + dUDP <=> dUTP(3-) + ADP  (intracellular)
   Genes: O3M_06870

28. dUTP nucleotidohydrolase (MNXR1816_i), EC 3.6.1.19, 3.6.1.23
   H2O + dUTP(3-) <=> H(+) + diphosphate(3-) + dUMP  (intracellular)
   Genes: O3M_00670 or O3M_04725

29. ATP:dUMP phosphotransferase (MNXR56041_i), EC 2.7.4.14, 2.7.4.22, 2.7.4.25, 2.7.4.4, 2.7.4.9, 2.7.4.-
   dUDP + ADP <=> dUMP + ATP  (intracellular)
   Genes: O3M_15045

30. ATP:deoxyuridine 5'-phosphotransferase (MNXR1812_i), EC 2.7.1.21, 2.7.1.76
   H(+) + dUMP + ADP <=> ATP + 2'-deoxyuridine  (intracellular)
   Genes: O3M_14440

31. Deoxycytidine aminohydrolase (MNXR1478_i), EC 3.5.4.14, 3.5.4.5
   H(+) + H2O + 2'-deoxycytidine <=> NH4(+) + 2'-deoxyuridine  (intracellular)
   Genes: O3M_08680

32. deoxyuridine:orthophosphate 2-deoxy-D-ribosyltransferase (MNXR1813_i), EC 2.4.2.1, 2.4.2.2, 2.4.2.23, 2.4.2.4
   2'-deoxyuridine + phosphate <=> uracil + 2-deoxy-alpha-D-ribose 1-phosphate(2-)  (intracellular)
   Genes: O3M_21525 or O3M_21535

33. thymidine:phosphate deoxy-alpha-D-ribosyltransferase (MNXR5093_i), EC 2.4.2.2, 2.4.2.4
   thymidine + phosphate <=> thymine + 2-deoxy-alpha-D-ribose 1-phosphate(2-)  (intracellular)
   Genes: O3M_21535

34. 5-Methylcytosine aminohydrolase (MNXR9867_i), EC 3.5.4.1
   H(+) + H2O + 5-methylcytosine <=> NH4(+) + thymine  (intracellular)
   Genes: O3M_19775

35. R09983 (MNXR19160_i), EC 3.5.1.-
   H(+) + H2O + (Z)-3-aminoacrylate <=> NH4(+) + 3-oxopropanoate  (intracellular)
   Genes: O3M_15915

36. 3-hydroxypropionate:NADP+ oxidoreductase (MNXR8993_i), EC 1.1.1.-, 1.1.1.298
   H(+) + 3-oxopropanoate + NADPH <=> NADP(+) + 3-hydroxypropanoate  (intracellular)
   Genes: O3M_12705 or O3M_15920

37. NADPH:oxidized-thioredoxin oxidoreductase (MNXR5117_i), EC 1.6.4.5, 1.8.1.9
   H(+) + thioredoxin disulfide + NADPH <=> thioredoxin + NADP(+)  (intracellular)
   Genes: O3M_16885

38. 2'-Deoxyuridine 5'-triphosphate:oxydized-thioredoxin 2'-oxidoreductase (MNXR4649_i), EC 1.17.4.2
   thioredoxin + CTP(3-) <=> thioredoxin disulfide + H2O + dCTP(3-)  (intracellular)
   Genes: O3M_22355

39. dCTP:uridine 5'-phosphotransferase (MNXR59354_i), EC 2.7.1.48
   2 H(+) + dCDP + UMP(2-) <=> uridine + dCTP(3-)  (intracellular)
   Genes: O3M_09060

40. ATP:dCDP phosphotransferase (MNXR55764_i), EC 2.7.4.6
   H(+) + ATP + dCDP <=> dCTP(3-) + ADP  (intracellular)
   Genes: O3M_06870

41. Deoxycytidine triphosphate:DNA deoxynucleotidyltransferase (DNA-directed) (MNXR14584_i), EC 2.7.7.7
   diphosphate(3-) + DNA <=> dCTP(3-) + DNA  (intracellular)
   Genes: O3M_00010 or O3M_10705 or O3M_15040 or O3M_18370 or O3M_19115 or O3M_20410 or O3M_20550 or O3M_21590 or O3M_22240 or O3M_24490 or O3M_25959

42. deoxythymidine triphosphate:DNA deoxynucleotidyltransferase (DNA-directed) (MNXR14585_i), EC 2.7.7.7
   diphosphate(3-) + DNA <=> dTTP(3-) + DNA  (intracellular)
   Genes: O3M_00010 or O3M_10705 or O3M_15040 or O3M_18370 or O3M_19115 or O3M_20410 or O3M_20550 or O3M_21590 or O3M_22240 or O3M_24490 or O3M_25959

43. dTTP:uridine 5'-phosphotransferase (MNXR59320_i), EC 2.7.1.48
   2 H(+) + dTDP + UMP(2-) <=> uridine + dTTP(3-)  (intracellular)
   Genes: O3M_09060

44. ATP:dTDP phosphotransferase (MNXR55761_i), EC 2.7.4.6
   H(+) + dTDP + ATP <=> dTTP(3-) + ADP  (intracellular)
   Genes: O3M_06870

45. dATP:uridine 5'-phosphotransferase (MNXR59266_i), EC 2.7.1.48
   H(+) + dADP + UMP(2-) <=> dATP + uridine  (intracellular)
   Genes: O3M_09060

46. dGTP:uridine 5'-phosphotransferase (MNXR59295_i), EC 2.7.1.48
   2 H(+) + dGDP + UMP(2-) <=> uridine + dGTP(3-)  (intracellular)
   Genes: O3M_09060

47. Uridine 5'-monophosphate phosphohydrolase (MNXR3875_i), EC 3.1.3.1, 3.1.3.2, 3.1.3.25, 3.1.3.31, 3.1.3.5, 3.1.4.16
   H2O + UMP(2-) <=> uridine + phosphate  (intracellular)
   Genes: O3M_05855 or O3M_07995 or O3M_19065 or O3M_21580

48. Uridine:phosphate alpha-D-ribosyltransferase (MNXR4548_i), EC 2.4.2.2, 2.4.2.3
   uridine + phosphate <=> uracil + alpha-D-ribose 1-phosphate(2-)  (intracellular)
   Genes: O3M_24620

49. Cytidine:orthophosphate alpha-D-ribosyltransferase (MNXR4547_i), EC 2.4.2.2
   cytidine + phosphate <=> alpha-D-ribose 1-phosphate(2-) + cytosine  (intracellular)
   Genes: O3M_08585

50. Cytidine ribohydrolase (MNXR57736_i), EC 3.2.2.1, 3.2.2.3, 3.2.2.8
   H2O + cytidine <=> beta-D-ribose + cytosine  (intracellular)
   Genes: O3M_08585

51. uracil,FMNH2:oxygen oxidoreductase (uracil hydroxylating, ring-opening) (MNXR61268_i), EC 1.14.99.46
   H(+) + (Z)-3-ureidoacrylate peracid + flavin mononucleotide <=> uracil + FMNH2 + dioxygen  (intracellular)
   Genes: O3M_15900 or O3M_15925

52. uracil hydro-lyase (adding D-ribose 5-phosphate;pseudouridine-5'-phosphate-forming) (MNXR56054_i), EC 3.2.-.-, 4.2.1.70
   H2O + pseudouridine 5'-phosphate(2-) <=> uracil + D-ribose 5-phosphate  (intracellular)
   Genes: O3M_08570

53. 2'-Deoxycytidine diphosphate:oxidized-thioredoxin 2'-oxidoreductase (MNXR55890_i), EC 1.17.4.1
   thioredoxin + CDP <=> thioredoxin disulfide + H2O + dCDP  (intracellular)
   Genes: O3M_06215 or O3M_06220 or O3M_08255 or O3M_08260 or O3M_25844 or O3M_25849

54. ATP:dCMP phosphotransferase (MNXR55188_i), EC 2.7.4.14, 2.7.4.25, 2.7.4.-
   dCDP + ADP <=> dCMP(2-) + ATP  (intracellular)
   Genes: O3M_16775

55. 2'-Deoxycytidine 5'-monophosphate phosphohydrolase (MNXR3876_i), EC 3.1.3.-, 3.1.3.5
   H2O + dCMP(2-) <=> 2'-deoxycytidine + phosphate  (intracellular)
   Genes: O3M_05855 or O3M_07995 or O3M_19065 or O3M_21580

56. dCDP nucleotidohydrolase (MNXR55753_i), EC 3.6.1.12, 3.6.1.15, 3.6.1.19, 3.6.1.6, 3.6.1.9
   H2O + dCDP <=> H(+) + dCMP(2-) + phosphate  (intracellular)
   Genes: O3M_16775

57. 5,10-Methylenetetrahydrofolate:dUMP C-methyltransferase (MNXR5095_i), EC 2.1.1.45
   (6R)-5,10-methylenetetrahydrofolate + dUMP <=> dTMP + dihydrofolate(2-)  (intracellular)
   Genes: O3M_05420

58. ATP:dTMP phosphotransferase (MNXR55303_i), EC 2.7.4.12, 2.7.4.9
   dTDP + ADP <=> dTMP + ATP  (intracellular)
   Genes: O3M_15045

59. Thymidylate 5'-phosphohydrolase (MNXR3878_i), EC 3.1.3.35, 3.1.3.5
   H2O + dTMP <=> thymidine + phosphate  (intracellular)
   Genes: O3M_05855 or O3M_07995 or O3M_19065 or O3M_21580

60. ATP:thymidine 5'-phosphotransferase (MNXR5091_i), EC 2.7.1.21
   H(+) + dTMP + ADP <=> ATP + thymidine  (intracellular)
   Genes: O3M_14440

61. UTP:RNA uridylyltransferase (MNXR59158_i), EC 2.7.7.48, 2.7.7.52, 2.7.7.6
   diphosphate(3-) + A 3'-phosphopolynucleotide <=> UTP (3-) + A 3'-phosphopolynucleotide  (intracellular)
   Genes: O3M_00625 or O3M_02570 or O3M_23840 or O3M_23845

62. polyribonucleotide:phosphate uridylyltransferase (MNXR59153_i), EC 2.7.7.8
   UDP + A 3'-phosphopolynucleotide <=> A 3'-phosphopolynucleotide + phosphate  (intracellular)
   Genes: O3M_03155

63. CTP:RNA cytidylyltransferase (DNA-directed) (MNXR59157_i), EC 2.7.7.48, 2.7.7.6
   A 3'-phosphopolynucleotide + CTP(3-) <=> diphosphate(3-) + A 3'-phosphopolynucleotide  (intracellular)
   Genes: O3M_00625 or O3M_02570 or O3M_23840 or O3M_23845

64. polyribonucleotide:phosphate cytidylyltransferase (MNXR59155_i), EC 2.7.7.8
   CDP + A 3'-phosphopolynucleotide <=> A 3'-phosphopolynucleotide + phosphate  (intracellular)
   Genes: O3M_03155

65. Uridine triphosphate pyrophosphohydrolase (MNXR3903_i), EC 3.1.3.31, 3.1.4.1, 3.6.1.19, 3.6.1.23, 3.6.1.8, 3.6.1.9
   H(+) + diphosphate(3-) + UMP(2-) <=> UTP (3-) + H2O  (intracellular)
   Genes: O3M_05650 or O3M_04725

66. ATP:UDP phosphotransferase (MNXR55759_i), EC 2.7.4.6
   H(+) + UDP + ATP <=> UTP (3-) + ADP  (intracellular)
   Genes: O3M_06870

67. UTP:L-glutamine amido-ligase (ADP-forming) (MNXR32700_i), EC 6.3.4.2
   2 H(+) + CTP(3-) + ADP + L-glutamate + phosphate <=> UTP (3-) + H2O + ATP + L-glutamine zwitterion  (intracellular)
   Genes: O3M_05655

68. hydrogen-carbonate:L-glutamine amido-ligase (ADP-forming, carbamate-phosphorylating) (MNXR33037_i), EC 6.3.5.5
   H2O + 2 ATP + L-glutamine zwitterion + bicarbonate <=> 2 H(+) + carbamoyl phosphate(2-) + 2 ADP + L-glutamate + phosphate  (intracellular)
   Genes: O3M_21280 or O3M_21285

69. carbamoyl-phosphate:L-aspartate carbamoyltransferase (MNXR856_i), EC 2.1.3.2
   H(+) + N-carbamoyl-L-aspartate(2-) + phosphate <=> carbamoyl phosphate(2-) + L-aspartate(1-)  (intracellular)
   Genes: O3M_22315 or O3M_22320

70. CTP diphosphohydrolase (diphosphate-forming) (MNXR3899_i), EC 3.6.1.-, 3.6.1.19, 3.6.1.8
   H2O + CTP(3-) <=> H(+) + diphosphate(3-) + CMP  (intracellular)
   Genes: O3M_05650

71. UDP-glucose glucophosphohydrolase (MNXR39729_i), EC 3.6.1.45, 3.6.1.8, 3.6.1.9
   H2O + UDP-D-glucose(2-) <=> 2 H(+) + UMP(2-) + alpha-D-glucose 1-phosphate(2-)  (intracellular)
   Genes: O3M_05650

72. (S)-dihydroorotate:fumarate oxidoreductase (MNXR9364_i), EC 1.3.98.1
   orotate + succinate(2-) <=> (S)-dihydroorotate + fumarate(2-)  (intracellular)
   Genes: O3M_16590

73. (S)-dihydroorotate amidohydrolase (MNXR1576_i), EC 3.5.2.3
   H2O + (S)-dihydroorotate <=> H(+) + N-carbamoyl-L-aspartate(2-)  (intracellular)
   Genes: O3M_15225

74. (S)-dihydroorotate:quinone oxidoreductase (MNXR59294_i), EC 1.3.5.2
   orotate + a quinol <=> a quinone + (S)-dihydroorotate  (intracellular)
   Genes: O3M_16590

75. (S)-dihydroorotate:NAD+ oxidoreductase (MNXR5700_i), EC 1.3.1.14, 1.3.3.2, 1.3.99.11
   H(+) + NADH(2-) + orotate <=> (S)-dihydroorotate + NAD(+)  (intracellular)
   Genes: O3M_16590

76. 5,6-Dihydrouracil amidohydrolase (MNXR1580_i), EC 3.5.2.2
   H2O + 5,6-dihydrouracil <=> H(+) + N-carbamoyl-beta-alaninate  (intracellular)
   Genes: O3M_05145

77. ATP:CDP phosphotransferase (MNXR55760_i), EC 2.7.4.3, 2.7.4.6
   H(+) + CDP + ATP <=> CTP(3-) + ADP  (intracellular)
   Genes: O3M_06870

78. ATP:CMP phosphotransferase (MNXR55182_i), EC 2.7.4.14, 2.7.4.25, 2.7.4.3
   CDP + ADP <=> ATP + CMP  (intracellular)
   Genes: O3M_16775

79. 5,6-Dihydrothymine amidohydrolase (MNXR55230_i), EC 3.5.2.2
   H2O + 5,6-dihydrothymine <=> H(+) + 3-ureido-isobutyrate  (intracellular)
   Genes: O3M_05145

80. ATP:pseudouridine 5'-phosphotransferase (MNXR8046_i), EC 2.7.1.83
   H(+) + pseudouridine 5'-phosphate(2-) + ADP <=> ATP + pseudouridine  (intracellular)
   Genes: O3M_08565 or O3M_08595

81. 2',3'-Cyclic UMP 3'-nucleotidohydrolase (MNXR34_i), EC 3.1.4.16
   H2O + 2',3'-cyclic UMP <=> H(+) + 3'-UMP  (intracellular)
   Genes: O3M_22470

82. 2',3'-Cyclic CMP 3'-nucleotidohydrolase (MNXR35_i), EC 3.1.4.16
   H2O + 2',3'-cyclic CMP <=> H(+) + 3'-CMP  (intracellular)
   Genes: O3M_22470

83. (Z)-3-ureidoacrylate-peracid amidohydrolase (MNXR19130_i), EC 3.5.1.-, 3.5.1.110
   H2O + (Z)-3-ureidoacrylate peracid <=> H(+) + (Z)-3-aminoperacrylic acid + carbamate  (intracellular)
   Genes: O3M_15905

84. R09982 (MNXR19159_i)
   (Z)-3-aminoperacrylic acid <=> (Z)-3-aminoacrylate  (intracellular)
   Genes: O3M_15910

85. Ureidoacrylate amidohydrolase (MNXR19157_i), EC 3.5.1.110
   H2O + (Z)-3-ureidoacrylate <=> H(+) + (Z)-3-aminoacrylate + carbamate  (intracellular)
   Genes: O3M_15905

Genes: O3M_06215, O3M_06220, O3M_08255, O3M_08260, O3M_25844, O3M_25849, O3M_20615, O3M_16775, O3M_21280, O3M_21285, O3M_22315, O3M_22320, O3M_15225, O3M_16590, O3M_00660, O3M_03155, O3M_00625, O3M_02570, O3M_23840, O3M_23845, O3M_06870, O3M_09065, O3M_05655, O3M_06975, O3M_09060, O3M_05855, O3M_07995, O3M_19065, O3M_21580, O3M_24620, O3M_05145, O3M_08680, O3M_19775, O3M_08585, O3M_16885, O3M_22355, O3M_00010, O3M_10705, O3M_15040, O3M_18370, O3M_19115, O3M_20410, O3M_20550, O3M_21590, O3M_22240, O3M_24490, O3M_25959, O3M_00670, O3M_04725, O3M_15045, O3M_14440, O3M_21525, O3M_21535, O3M_05420, O3M_08565, O3M_08595, O3M_13910, O3M_05650, O3M_22470, O3M_15900, O3M_15925, O3M_15905, O3M_12705, O3M_15920, O3M_15910, O3M_15915, O3M_08570